Model Exported from COBRA Toolbox (emilpaulitz/PCM): THF biosynthesis
Organism: an organism or community that the file does not name
14 reactions and 9 genes.

reaction | equation | compartment | EC | gene rule | PMID
Folylpolyglutamate synthase, second glutamate | Adenosine 5-triphosphate + Glutamate + 2 H+, proton + 5,6,7,8-Tetrahydrofolate + 7.36028 prot_G01480 => Adenosine 5-diphosphate + Orthophosphate + THF-L-glutamate; Tetrahydropteroyldiglutamate; | chloroplast | 6.3.2.17 | ATTanz_1_5G14720 | -
Folylpolyglutamate synthase, second glutamate (reversible) | Adenosine 5-diphosphate + Orthophosphate + THF-L-glutamate; Tetrahydropteroyldiglutamate; + 7.36028 prot_G01480 => Adenosine 5-triphosphate + Glutamate + 2 H+, proton + 5,6,7,8-Tetrahydrofolate | chloroplast | 6.3.2.17 | ATTanz_1_5G14720 | -
Folylpolyglutamate synthase, third glutamate | Adenosine 5-triphosphate + Glutamate + THF-L-glutamate; Tetrahydropteroyldiglutamate; + 7.36028 prot_G01480 => Adenosine 5-diphosphate + Orthophosphate + Tetrahydropteroyltri-L-glutamate | chloroplast | 6.3.2.17 | ATTanz_1_5G14720 | -
Folylpolyglutamate synthase, third glutamate (reversible) | Adenosine 5-diphosphate + Orthophosphate + Tetrahydropteroyltri-L-glutamate + 7.36028 prot_G01480 => Adenosine 5-triphosphate + Glutamate + THF-L-glutamate; Tetrahydropteroyldiglutamate; | chloroplast | 6.3.2.17 | ATTanz_1_5G14720 | -
chorismate:L-glutamine aminotransferase; 2.6.1.85 | Glutamine + H+, proton + Chorismate + 10.8563 prot_G00532 => Glutamate + 4-Amino-4-deoxychorismate | chloroplast | 2.6.1.85 | ATTanz_1_2G28430 | -
4-amino-4-deoxychorismate pyruvate-lyase; 4.1.3.38 | 4-Amino-4-deoxychorismate + 0.418004 prot_A0A1I9LMN9 + 0.371561 prot_G00496 + 0.192405 prot_Q9FJM5 + 0.167423 prot_Q9FXK1 => Pyruvate + H+, proton + 4-Aminobenzoate; p-ABA | chloroplast | 4.1.3.38 | ATTanz_1_2G29160 and At1g24807 and At3g55870 and At5g57890 | -
p-ABA transporter, precursor for THF production | 4-Aminobenzoate; p-ABA [chloroplast] => 4-Aminobenzoate; p-ABA [cytosol] + THF biosynthesis ex-/import constraint [chloroplast] | several | - | - | -
Tr_THF | 5,6,7,8-Tetrahydrofolate [cytosol] + THF biosynthesis ex-/import constraint [chloroplast] => 5,6,7,8-Tetrahydrofolate [chloroplast] | several | - | - | -
Tr_THF (reversible) | 5,6,7,8-Tetrahydrofolate [chloroplast] => 5,6,7,8-Tetrahydrofolate [cytosol] + THF biosynthesis ex-/import constraint [chloroplast] | several | - | - | -
4-amino-4-deoxychorismate pyruvate-lyase; 4.1.3.38 | 4-Amino-4-deoxychorismate + 0.371629 prot_A0A1I9LMN9 + 0.330338 prot_G00496 + 0.139302 prot_Q9FE37 + 0.171059 prot_Q9FJM5 => Pyruvate + H+, proton + 4-Aminobenzoate; p-ABA | chloroplast | 4.1.3.38 | ATTanz_1_2G29160 and At1g24909 and At3g55870 and At5g57890 | -
4-amino-4-deoxychorismate pyruvate-lyase; 4.1.3.38 | 4-Amino-4-deoxychorismate + 1.26601 prot_A0A1I9LMN9 + 1.12535 prot_G00496 + 0.58541 prot_Q42565 + 0.582739 prot_Q9FJM5 => Pyruvate + H+, proton + 4-Aminobenzoate; p-ABA | chloroplast | 4.1.3.38 | ATTanz_1_2G29160 and At1g25220 and At3g55870 and At5g57890 | -
4-amino-4-deoxychorismate pyruvate-lyase; 4.1.3.38 | 4-Amino-4-deoxychorismate + 0.371561 prot_G00496 + 0.42079 prot_P32068 + 0.192405 prot_Q9FJM5 + 0.167423 prot_Q9FXK1 => Pyruvate + H+, proton + 4-Aminobenzoate; p-ABA | chloroplast | 4.1.3.38 | ATTanz_1_2G29160 and At1g24807 and At5g05730 and At5g57890 | -
4-amino-4-deoxychorismate pyruvate-lyase; 4.1.3.38 | 4-Amino-4-deoxychorismate + 0.330338 prot_G00496 + 0.374106 prot_P32068 + 0.139302 prot_Q9FE37 + 0.171059 prot_Q9FJM5 => Pyruvate + H+, proton + 4-Aminobenzoate; p-ABA | chloroplast | 4.1.3.38 | ATTanz_1_2G29160 and At1g24909 and At5g05730 and At5g57890 | -
4-amino-4-deoxychorismate pyruvate-lyase; 4.1.3.38 | 4-Amino-4-deoxychorismate + 1.12535 prot_G00496 + 1.27445 prot_P32068 + 0.58541 prot_Q42565 + 0.582739 prot_Q9FJM5 => Pyruvate + H+, proton + 4-Aminobenzoate; p-ABA | chloroplast | 4.1.3.38 | ATTanz_1_2G29160 and At1g25220 and At5g05730 and At5g57890 | -